SRR9205580.asm1 (Gibbons-Lab/2021_microbiome_course_data): Inorganic Ion Transport and Metabolism
Organism: an organism or community that the file does not name
48 reactions and 45 genes.
The model file names no subsystems; reactions are grouped by the subsystem or pathway that their identifiers have in BiGG, VMH, KEGG or MetaCyc, so a group may be only a fragment of its pathway.

1. Calcium / sodium antiporter (1:1)
   Calcium [cytosol] + Sodium [periplasm] <=> Calcium [periplasm] + Sodium [cytosol]
   Rhea 29255, 29256; MetaNetX MNXR96460

2. FMNH2-dependent monooxygenase (methanesulfonate), EC 1.14.14.34, 1.14.14.5
   Reduced FMN + Methanesulfonate + O2 => Formaldehyde + FMN C17H19N4O9P + H2O + H+ + Sulfite  (cytosol)
   Rhea 29307, 29308; KEGG R10206; MetaNetX MNXR99487

3. Iron (II) transport via ABC system (periplasm)
   ATP [cytosol] + Fe2+ [periplasm] + H2O [cytosol] => ADP [cytosol] + Fe2+ [cytosol] + H+ [cytosol] + Phosphate [cytosol]
   Genes: k141_23_51 or (k141_40_26 and k141_40_27)
   MetaNetX MNXR99504

4. Iron (+2) transport in via permease (no H+)
   Fe2+ [periplasm] => Fe2+ [cytosol]
   Genes: k141_34_243
   Rhea 28486, 28487; MetaNetX MNXR99505

5. Iron transport from ferric-dicitrate via ABC system (periplasm)
   ATP [cytosol] + Fe(III)dicitrate [periplasm] + H2O [cytosol] => ADP [cytosol] + 2 Citrate [cytosol] + Iron (Fe3+) [cytosol] + H+ [cytosol] + Phosphate [cytosol]
   Genes: k141_46_224 or k141_7_37 or (k141_46_222 and k141_46_224)
   MetaNetX MNXR99508

6. Fe-enterobactin transport via ABC system (periplasm), EC 3.6.3.34
   ATP [cytosol] + Fe-enterobactin [periplasm] + H2O [cytosol] => ADP [cytosol] + Fe-enterobactin [cytosol] + H+ [cytosol] + Phosphate [cytosol]
   Genes: k141_40_26 or k141_46_224
   MetaNetX MNXR99546

7. Fe-enterobactin reduction (Fe(III)-unloading)
   2 Fe-enterobactin + Reduced riboflavin => 2 Enterochelin + 2 Fe2+ + 2 H+ + Riboflavin C17H20N4O6  (cytosol)
   MetaNetX MNXR99545

8. Enterochelin transport (secretion periplasm)
   Enterochelin [periplasm] + H+ [periplasm] => Enterochelin [extracellular space] + H+ [cytosol]
   MetaNetX MNXR99548

9. Ferroxidase, EC 1.16.3.1
   4 Fe2+ + 4 H+ + O2 => 4 Iron (Fe3+) + 2 H2O  (periplasm)
   Rhea 11148, 11149; KEGG R00078; MetaNetX MNXR99561

10. Mercury (Hg+2) ABC transporter (periplasm)
   ATP [cytosol] + H2O [cytosol] + Mercury charged 2 [cytosol] => ADP [cytosol] + H+ [cytosol] + Mercury charged 2 [periplasm] + Phosphate [cytosol]
   Genes: k141_23_58
   MetaNetX MNXR100623

11. Magnesium (+2) transport in via diffusion
   Magnesium [periplasm] => Magnesium [cytosol]
   Genes: k141_7_64
   Rhea 29827, 29828; MetaNetX MNXR101507

12. Magnesium (Mg+2) ABC transporter (ubtake, periplasm), EC 3.6.3.2
   ATP [cytosol] + H2O [cytosol] + Magnesium [periplasm] => ADP [cytosol] + H+ [cytosol] + Magnesium [cytosol] + Phosphate [cytosol]
   Genes: k141_27_39
   Rhea 10260, 10261; MetaNetX MNXR101505

13. Manganese transport in via permease (no H+)
   Manganese [periplasm] => Manganese [cytosol]
   Genes: k141_34_243
   Rhea 28699, 28700; MetaNetX MNXR101670

14. Manganese Mn2 transport via ABC system periplasm, EC 3.6.3.35
   ATP [cytosol] + H2O [cytosol] + Manganese [periplasm] => ADP [cytosol] + H+ [cytosol] + Manganese [cytosol] + Phosphate [cytosol]
   Genes: k141_30_55 or (k141_40_24 and k141_40_26) or (k141_40_26 and k141_40_27)
   Rhea 17365, 17366; MetaNetX MNXR101680

15. Sodium transport out via proton antiport (cytoplasm to periplasm)
   H+ [periplasm] + Sodium [cytosol] => H+ [cytosol] + Sodium [periplasm]
   Genes: k141_12_139 or k141_17_38
   Rhea 29419, 29420; MetaNetX MNXR101803

16. Ammonia reversible transport (periplasm)
   Ammonium [periplasm] <=> Ammonium [cytosol]
   Genes: none (spontaneous)
   Rhea 28747, 28748; MetaNetX MNXR101950

17. O2 transport via diffusion (periplasm)
   O2 [periplasm] <=> O2 [cytosol]
   Genes: none (spontaneous)
   MetaNetX MNXR102090

18. Phosphate transport via ABC system (uptake, periplasm), EC 3.6.3.27
   ATP [cytosol] + H2O [cytosol] + Phosphate [periplasm] => ADP [cytosol] + H+ [cytosol] + 2 Phosphate [cytosol]
   Genes: (k141_25_69 and k141_25_72) or (k141_25_72 and k141_25_73) or (k141_25_69 and k141_25_71 and k141_25_72) or (k141_25_71 and k141_25_72 and k141_25_73) or (k141_25_70 and k141_25_71 and k141_25_72 and k141_25_73)
   Rhea 24440, 24441; MetaNetX MNXR102870

19. Salmochelin S4 Fe III transport via ABC system periplasm
   ATP [cytosol] + H2O [cytosol] + Salmochelin-S4-Fe-III [periplasm] => ADP [cytosol] + H+ [cytosol] + Phosphate [cytosol] + Salmochelin-S4-Fe-III [cytosol]
   Genes: k141_40_26 or k141_46_224
   MetaNetX MNXR104256

20. Salmochelin S4 Fe III reduction Fe III unloading
   Reduced riboflavin + 2 Salmochelin-S4-Fe-III => 2 Fe2+ + 4 H+ + Riboflavin C17H20N4O6 + 2 Salmochelin-S4  (cytosol)
   MetaNetX MNXR104255

21. Salmochelin S4 transport secretion periplasm
   H+ [periplasm] + Salmochelin-S4 [periplasm] => H+ [cytosol] + Salmochelin-S4 [extracellular space]
   MetaNetX MNXR104261

22. Selenite transport via diffusion, cytosol
   Selenite [extracellular space] <=> Selenite [cytosol]
   Rhea 34891, 34892; MetaNetX MNXR104325

23. Selenatenate transport via ABC system (periplasm)
   ATP [cytosol] + H2O [cytosol] + Selenate [periplasm] => ADP [cytosol] + H+ [cytosol] + Phosphate [cytosol] + Selenate [cytosol]
   Genes: k141_25_80 or k141_28_187 or k141_40_178

24. SELt
   Selenate [extracellular space] <=> Selenate [cytosol]

25. Selenate transport via proton symport (periplasm)
   2 H+ [periplasm] + Selenate [periplasm] => 2 H+ [cytosol] + Selenate [cytosol]
   Genes: k141_30_26 or k141_40_178
   MetaNetX MNXR104328

26. Selenite ABC transporter (periplasm)
   ATP [cytosol] + H2O [cytosol] + Selenite [periplasm] => ADP [cytosol] + H+ [cytosol] + Phosphate [cytosol] + Selenite [cytosol]
   Genes: k141_40_178

27. Selenite transport via proton symport (periplasm)
   H+ [periplasm] + Selenite [periplasm] => H+ [cytosol] + Selenite [cytosol]
   Genes: k141_30_26 or k141_40_178
   MetaNetX MNXR104445

28. Sulfate transport in via proton symport (periplasm to cytoplasm)
   H+ [periplasm] + Sulfate [periplasm] => H+ [cytosol] + Sulfate [cytosol]
   Genes: k141_39_150
   Rhea 28574, 28575; MetaNetX MNXR104466

29. Sulfate transport via ABC system (periplasm), EC 3.6.3.25
   ATP [cytosol] + H2O [cytosol] + Sulfate [periplasm] => ADP [cytosol] + H+ [cytosol] + Phosphate [cytosol] + Sulfate [cytosol]
   Genes: k141_30_26 or k141_34_274 or k141_40_178
   Rhea 10192, 10193; MetaNetX MNXR104655

30. Thiosulfate transport via ABC system (periplasm), EC 3.6.3.25
   ATP [cytosol] + H2O [cytosol] + Thiosulfate [periplasm] => ADP [cytosol] + H+ [cytosol] + Phosphate [cytosol] + Thiosulfate [cytosol]
   Genes: k141_30_26 or k141_34_274 or k141_40_178
   Rhea 29871, 29872; MetaNetX MNXR104964

31. Cadmium (Cd+2) ABC transporter (periplasm), EC 3.6.3.3, 3.6.3.46
   ATP [cytosol] + Cadmium [cytosol] + H2O [cytosol] => ADP [cytosol] + Cadmium [periplasm] + H+ [cytosol] + Phosphate [cytosol]
   Genes: k141_23_58
   Rhea 12132, 12133; MetaNetX MNXR96495

32. Cadmium (+2) transport in via permease (no H+)
   Cadmium [periplasm] => Cadmium [cytosol]
   Genes: k141_34_243
   Rhea 28707, 28708; MetaNetX MNXR96499

33. Chloride transport out via proton antiport (2:1) (periplasm)
   2 Chloride [cytosol] + H+ [periplasm] => 2 Chloride [periplasm] + H+ [cytosol]
   Genes: k141_46_110
   Rhea 29567, 29568; MetaNetX MNXR96796

34. Chloride ion transport in via diffusion (periplasm)
   Chloride [periplasm] => Chloride [cytosol]
   Genes: k141_46_110

35. Cobalt (Co+2) ABC transporter (periplasm)
   ATP [cytosol] + Co2+ [cytosol] + H2O [cytosol] => ADP [cytosol] + Co2+ [periplasm] + H+ [cytosol] + Phosphate [cytosol]
   Genes: k141_23_58 or k141_7_58
   Rhea 32779, 32780; MetaNetX MNXR96819

36. Cobalt transport in via permease (no H+)
   Co2+ [periplasm] => Co2+ [cytosol]
   Genes: k141_34_243 or k141_7_64
   Rhea 28578, 28579; MetaNetX MNXR96821

37. Cobalt II transport via ABC system periplasm I
   ATP [cytosol] + Co2+ [periplasm] + H2O [cytosol] => ADP [cytosol] + Co2+ [cytosol] + H+ [cytosol] + Phosphate [cytosol]
   Genes: k141_7_58
   Rhea 32779, 32780; MetaNetX MNXR96862

38. Copper (Cu+2) ABC transporter (periplasm), EC 3.6.3.4
   ATP [cytosol] + Copper [cytosol] + H2O [cytosol] => ADP [cytosol] + Copper [periplasm] + H+ [cytosol] + Phosphate [cytosol]
   Genes: k141_23_58 or k141_39_106
   Rhea 10376, 10377; MetaNetX MNXR96950

39. Copper transport in via permease (no H+)
   Copper [periplasm] => Copper [cytosol]
   Genes: k141_34_243
   Rhea 28703, 28704; MetaNetX MNXR96951

40. Potassium ABC transporter (periplasm), EC 3.6.3.10, 3.6.3.12
   ATP [cytosol] + H2O [cytosol] + Potassium [periplasm] => ADP [cytosol] + H+ [cytosol] + Potassium [cytosol] + Phosphate [cytosol]
   Genes: (k141_12_260 and k141_12_261) or (k141_12_260 and k141_12_261 and k141_12_262) or (k141_12_260 and k141_12_261 and k141_7_10) or (k141_12_257 and k141_12_262 and k141_7_8 and k141_7_9)
   Rhea 16777, 16778; MetaNetX MNXR100657

41. Potassium transport out via proton antiport (periplasm)
   H+ [periplasm] + Potassium [cytosol] => H+ [cytosol] + Potassium [periplasm]
   Genes: k141_12_139 or k141_17_6 or k141_34_119
   Rhea 29467, 29468; MetaNetX MNXR100939

42. Potassium transport in via proton symport (periplasm)
   H+ [periplasm] + Potassium [periplasm] => H+ [cytosol] + Potassium [cytosol]
   Genes: k141_12_237 or k141_27_56
   Rhea 28490, 28491; MetaNetX MNXR100951

43. Nickle (Ni+2) ABC transporter (periplasm), EC 3.6.3.24
   ATP [cytosol] + H2O [cytosol] + Nickel [cytosol] => ADP [cytosol] + H+ [cytosol] + Nickel [periplasm] + Phosphate [cytosol]
   Genes: k141_23_58
   Rhea 15557, 15558; MetaNetX MNXR101955

44. Nickel (+2) transport in via permease (no H+)
   Nickel [periplasm] => Nickel [cytosol]
   Genes: k141_7_64
   Rhea 29831, 29832; MetaNetX MNXR101958

45. Nickel transport via ABC system (uptake, periplasm), EC 3.6.3.24
   ATP [cytosol] + H2O [cytosol] + Nickel [periplasm] => ADP [cytosol] + H+ [cytosol] + Nickel [cytosol] + Phosphate [cytosol]
   Genes: k141_40_161 or k141_7_58 or (k141_34_39 and k141_7_58) or (k141_7_58 and k141_7_59 and k141_7_60)
   Rhea 15557, 15558; MetaNetX MNXR101959

46. Zinc (Zn+2) ABC transporter, efflux (periplasm), EC 3.6.3.5
   ATP [cytosol] + H2O [cytosol] + Zinc [cytosol] => ADP [cytosol] + H+ [cytosol] + Phosphate [cytosol] + Zinc [periplasm]
   Genes: k141_23_58
   Rhea 20621, 20622; MetaNetX MNXR105277

47. Zinc transport in via permease (no H+)
   Zinc [periplasm] => Zinc [cytosol]
   Genes: k141_34_243
   Rhea 29351, 29352; MetaNetX MNXR105280

48. Zinc (Zn+2) transport via ABC system (periplasm), EC 3.6.3.5
   ATP [cytosol] + H2O [cytosol] + Zinc [periplasm] => ADP [cytosol] + H+ [cytosol] + Phosphate [cytosol] + Zinc [cytosol]
   Genes: k141_24_28 or k141_30_26 or k141_30_55 or k141_40_26 or k141_7_37 or (k141_40_27 and k141_7_27)
   Rhea 29795, 29796; MetaNetX MNXR105281

Genes: k141_23_58, k141_34_243, k141_46_110, k141_7_58, k141_7_64, k141_39_106, k141_23_51, k141_40_26, k141_40_27, k141_46_224, k141_7_37, k141_46_222, k141_12_260, k141_12_261, k141_12_262, k141_7_10, k141_12_257, k141_7_8, k141_7_9, k141_12_237, k141_27_56, k141_12_139, k141_17_6, k141_34_119, k141_27_39, k141_30_55, k141_40_24, k141_17_38, k141_40_161, k141_34_39, k141_7_59, k141_7_60, k141_25_69, k141_25_72, k141_25_73, k141_25_71, k141_25_70, k141_25_80, k141_28_187, k141_40_178, k141_30_26, k141_39_150, k141_34_274, k141_24_28, k141_7_27